A KEGG organism pathway
Organism: Helicobacter pylori UM299 (Prokaryotes > Bacteria > Campylobacterota > Helicobacter)
Projected from a reference pathway through KEGG orthologs, so not all of it need apply to this organism.

## Reactions
* (Z)-But-2-ene-1,2,3-tricarboxylate <=> (2S,3R)-3-Hydroxybutane-1,2,3-tricarboxylate. (2S,3R)-3-Hydroxybutane-1,2,3-tricarboxylate <=> (Z)-But-2-ene-1,2,3-tricarboxylate + H2O (R04425, EC 4.2.1.99). Catalysed by aconitate hydratase 2 / 2-methylisocitrate dehydratase: K749_02740.
* Propanoyl-CoA <=> Propionyladenylate. Propionyladenylate + CoA <=> AMP + Propanoyl-CoA (R00926, EC 6.2.1.1). Catalysed by acetyl-CoA synthetase: K749_03620.
* Propionyladenylate <=> Propanoate. ATP + Propanoate <=> Diphosphate + Propionyladenylate (R01354, EC 6.2.1.1). Catalysed by acetyl-CoA synthetase: K749_03620.
* Propanoyl-CoA => 2-Oxobutanoate. 2 Oxidized ferredoxin + 2-Oxobutanoate + CoA <=> 2 Reduced ferredoxin + Propanoyl-CoA + CO2 + 2 H+ (R01199, EC 1.2.7.1). Catalysed by pyruvate ferredoxin oxidoreductase alpha subunit: K749_00175; pyruvate ferredoxin oxidoreductase beta subunit: K749_00170; pyruvate ferredoxin oxidoreductase delta subunit: porD (K749_00180); pyruvate ferredoxin oxidoreductase gamma subunit: porC (K749_00185).
* Propanoyl phosphate <=> Propanoyl-CoA. Propanoyl-CoA + Orthophosphate <=> Propanoyl phosphate + CoA (R00921, EC 2.3.1.8). Catalysed by phosphate acetyltransferase: K749_01050.
* Acetyl-CoA => Malonyl-CoA. ATP + Acetyl-CoA + HCO3- <=> ADP + Orthophosphate + Malonyl-CoA (R00742, EC 6.4.1.2). Catalysed by acetyl-CoA carboxylase, biotin carboxylase subunit: K749_00315; acetyl-CoA carboxylase carboxyl transferase subunit alpha: K749_01490; acetyl-CoA carboxylase carboxyl transferase subunit beta: K749_08520; acetyl-CoA carboxylase biotin carboxyl carrier protein: K749_00320.

This pathway is Propanoate metabolism - Helicobacter pylori UM299.
KEGG pathway hpym00640
Class: Metabolism > Carbohydrate metabolism
